Alanine, aspartate and glutamate metabolism in Alistipes indistinctus
Subsystem of 626932.184 (emmamglass/ProbioticsAndWomensHealth), a genome-scale metabolic model of Alistipes indistinctus. It holds 17 reactions and 30 genes.
The model file names no subsystems; reactions are grouped by the subsystem or pathway that their identifiers have in BiGG, VMH, KEGG or MetaCyc, so a group may be only a fragment of its pathway.
Gene identifiers with a prefix, such as bdo:EL88_04460, appear to be sequence matches in KEGG and can belong to other species.

reaction | equation | compartment | EC | gene rule | PMID
2-Oxosuccinamate amidohydrolase | 2-Oxosuccinamate + H2O <=> NH3 + Oxaloacetate | cytosol | 3.5.1.-, 3.5.1.3 | bdo:EL88_04460 or cthm:CFE_0449 or hgn:E6W36_08880 | -
2-oxoglutarate-glutamate aminotransferase | 2-Oxoglutarate + L-Aspartate <=> L-Glutamate + Oxaloacetate | cytosol | 2.6.1.1 | ald:GFH31_05540 or tpe:Tpen_1664 | -
Glucosamine--Fructose-6-Phosphate Aminotransferase (Isomerizing) | D-fructose-6-phosphate + L-Glutamine <=> D-Glucosamine phosphate + L-Glutamate | cytosol | 2.6.1.16 | osp:Odosp_0644 or bav:BAV0087 | -
ALT | 2-Oxoglutarate + L-Alanine <=> Pyruvate + L-Glutamate | cytosol | 2.6.1.2 | nei:BG910_00260 | -
Glutamate Dehydrogenase 2 | H2O + NADP + L-Glutamate <=> NADPH + NH3 + 2-Oxoglutarate + H+ | cytosol | 1.4.1.3, 1.4.1.4 | ada:A5CPEGH6_08380 or ald:GFH31_07385 or ald:GFH31_11940 or cah:CAETHG_1580 or mbj:KQ51_01037 | -
2-Oxoglutaramate amidohydrolase | 2-Oxoglutaramate + H2O <=> NH3 + 2-Oxoglutarate | cytosol | 3.5.1.-, 3.5.1.111, 3.5.1.3 | bdo:EL88_04460 or cthm:CFE_0449 or hgn:E6W36_08880 | -
GOGAT | NADP + 2 L-Glutamate <=> NADPH + 2-Oxoglutarate + L-Glutamine + H+ | cytosol | 1.4.1.13 | ald:GFH31_11940 or cah:CAETHG_1580 | -
GLUN | H2O + L-Glutamine => NH3 + L-Glutamate | cytosol | 3.5.1.2, 3.5.1.38, 6.3.5.4 | pdi:BDI_3425 or ald:GFH31_10345 or ald:GFH31_10350 or haxi:HAALTHF_04080n or ald:GFH31_12165 | -
Glutamate-Ammonia Ligase | ATP + NH3 + L-Glutamate => ADP + Phosphate + L-Glutamine + H+ | cytosol | 6.3.1.2 | ald:GFH31_01775 or ald:GFH31_12650 | -
AS | H2O + ATP + L-Aspartate + L-Glutamine => PPi + AMP + L-Glutamate + 2 H+ + L-Asparagine | cytosol | 6.3.5.4 | afd:Alfi_1461 | -
GLUDC | L-Glutamate + H+ => CO2 + GABA | cytosol | 4.1.1.15 | ald:GFH31_12175 | -
ASNN | H2O + L-Asparagine => NH3 + L-Aspartate | cytosol | 3.5.1.1, 3.5.1.38 | ada:A5CPEGH6_12380 | -
L-Aspartate ammonia-lyase | L-Aspartate <=> Fumarate + NH3 | cytosol | 3.5.1.38, 4.3.1.1 | nev:NTE_00759 or ash:AL1_26380 | -
2-(Nomega-L-arginino)succinate arginine-lyase (fumarate-forming) | L-Argininosuccinate <=> L-Arginine + Fumarate | cytosol | 4.3.2.1 | ald:GFH31_11735 | -
ARGSS | Citrulline + ATP + L-Aspartate => PPi + AMP + 2 H+ + L-Argininosuccinate | cytosol | 6.3.4.5 | ald:GFH31_05240 or bbl:BLBBGE_313 | -
L-ASPARTATE-OXIDASE-RXN | H2O + O2 + L-Aspartate => NH3 + H2O2 + Oxaloacetate | cytosol | 1.4.3.16, 1.4.3.2 | ald:GFH31_11995 | -
L-Aspartate:ammonia ligase (AMP-forming) | ATP + NH3 + L-Aspartate => L-Asparagine + PPi + AMP + 2 H+ | cytosol | 6.3.1.1, 6.3.5.4 | ald:GFH31_07655 | -

Genes: osp:Odosp_0644, bav:BAV0087, pdi:BDI_3425, ald:GFH31_10345, ald:GFH31_10350, haxi:HAALTHF_04080n, ald:GFH31_12165, nev:NTE_00759, ash:AL1_26380, bdo:EL88_04460, cthm:CFE_0449, hgn:E6W36_08880, nei:BG910_00260, ald:GFH31_11735, ada:A5CPEGH6_08380, ald:GFH31_07385, ald:GFH31_11940, cah:CAETHG_1580, mbj:KQ51_01037, ald:GFH31_05240, bbl:BLBBGE_313, ald:GFH31_05540, tpe:Tpen_1664, ald:GFH31_11995, ald:GFH31_01775, ald:GFH31_12650, ald:GFH31_12175, ald:GFH31_07655, ada:A5CPEGH6_12380, afd:Alfi_1461